UO_31 (SysBioChalmers/EnzymeConstrained_humanModels): Tyrosine metabolism
Organism: Homo sapiens
23 reactions and 17 genes.

1. HMR_3935, EC 4.4.1.22
   formaldehyde + GSH ⇌ hydroxymethylglutathione  (cytosol)
   Genes: HMGCL

2. HMR 4702, EC 4.1.1.-
   homogentisate + NADPH + O2 → CO2 + gentisate aldehyde + H2O + NADP+  (cytosol)

3. HMR_4703, EC 1.2.1.29
   gentisate aldehyde + H2O + NAD+ → 2,5-dihydroxybenzoate + 2 H+ + NADH  (cytosol)
   Genes: AOX1
   Evidence: PMID 11569919, 16143537

4. HMR_4704, EC 1.2.3.1
   gentisate aldehyde + H2O + O2 → 2,5-dihydroxybenzoate + H+ + H2O2  (cytosol)
   Genes: AOX1
   Evidence: PMID 11569919, 16143537

5. HMR_7689, EC 2.8.2.1
   dopamine + PAPS → dopamine-3-O-sulfate + H+ + PAP  (cytosol)
   Genes: SULT1A1 or SULT1A4 or SULT1A3

6. HMR_8094
   noradrenaline + PAPS → H+ + norepinephrine sulfate + PAP  (cytosol)
   Genes: SULT1A3

7. HMR_8530, EC 1.1.1.1
   formaldehyde + GSH + NAD+ ⇌ formylglutathione + H+ + NADH  (cytosol)
   Genes: ADHFE1 or ADH5

8. HMR_8534, EC 2.8.2.1
   PAPS + triiodothyronine → 3,5,3-triiodothyronine-4-sulfate + H+ + PAP  (cytosol)
   Genes: SULT1A1 or SULT1A4 or SULT1A3

9. HMR_8535, EC 2.8.2.1
   PAPS + tyramine → H+ + PAP + tyramine-O-sulfate  (cytosol)
   Genes: SULT1A1 or SULT1A4 or SULT1A3

10. RE3198
   H+ + L-dopachrome + NADH ⇌ 2-carboxy-2,3-dihydro-5,6-dihydroxyindole + NAD+  (cytosol)
   Evidence: PMID 11744399

11. Formation of Vanilpyruvic Acid from Vanilalanine, EC 2.6.1.2
   3-O-methyldopa + AKG ⇌ glutamate + Vanilpyruvic Acid  (cytosol)
   Genes: GPT2

12. Dopamine 4-O-Sulfotransferase, EC 2.8.2.1
   dopamine + PAPS → H+ + PAP + Dopamine 4-O-Sulphate  (cytosol)
   Genes: SULT1A1 or SULT1A3
   Evidence: PMID 23683503

13. Dopamine 4-O-Glucuronidation, EC 2.4.1.17
   dopamine + UDP-glucuronate → H+ + UDP + Dopamine-4-O-Glucuronide  (cytosol)
   Genes: (CHPF and CHSY1) or CSGALNACT1 or CSGALNACT2
   Evidence: PMID 19116261

14. Dopamine 3-O-Glucuronidation, EC 2.4.1.17
   dopamine + UDP-glucuronate → H+ + UDP + Dopamine-3-O-Glucuronide  (cytosol)
   Genes: (CHPF and CHSY1) or CSGALNACT1 or CSGALNACT2
   Evidence: PMID 23683503

15. 3, 4-Dihydroxyphenylethanol:NADP+ Reductase, EC 1.1.1.2
   3,4-dihydroxyphenylacetaldehyde + H+ + NADPH → NADP+ + 3,4-Dihydroxyphenylethanol  (cytosol)
   Genes: AKR1A1
   Evidence: PMID 10797558

16. Dt-Diaphorase: NADP Quinone Oxireductase
   H+ + NADPH + 2,3-Dihydro-1H-Indole-5,6-Dione → leukoaminochrome + NADP+  (cytosol)
   Genes: NQO1
   Evidence: PMID 22966478

17. Dt-Diaphorase: NAD Quinone Oxireductase
   H+ + NADH + 2,3-Dihydro-1H-Indole-5,6-Dione → leukoaminochrome + NAD+  (cytosol)
   Genes: NQO1
   Evidence: PMID 22966478

18. 2, 3-Dihydro-1H-Indole-5, 6-Dione Tautomerization
   2,3-Dihydro-1H-Indole-5,6-Dione ⇌ dopaminochrome  (cytosol)

19. 2, 3-Dihydro-1H-Indole-5, 6-Dione Glutathione Conjugation, EC 2.5.1.18
   GSH + 2,3-Dihydro-1H-Indole-5,6-Dione ⇌ 4-S-Glutathionyl-5,6-Dihydroxyindoline  (cytosol)
   Genes: GSTM2
   Evidence: PMID 24548101

20. HMR_4683, EC 1.2.1.5, 1.2.1.39
   H2O + NAD+ + phenylacetaldehyde → 2 H+ + NADH + phenylacetate  (cytosol)
   Genes: ALDH3B1 or ALDH1A3
   Evidence: PMID 15230339

21. HMR_4686, EC 1.2.1.5
   2 H+ + NADPH + phenylacetate ⇌ H2O + NADP+ + phenylacetaldehyde  (cytosol)
   Genes: ALDH3B1 or ALDH1A3
   Evidence: PMID 17379813, 18621017

22. HMR_4685, EC 1.2.1.5, 1.2.1.39
   H2O + NAD+ + phenylacetaldehyde → 2 H+ + NADH + phenylacetate  (mitochondria)
   Genes: ALDH3B1 or ALDH1A3
   Evidence: PMID 15230339

23. HMR_4687, EC 1.2.1.5
   2 H+ + NADPH + phenylacetate ⇌ H2O + NADP+ + phenylacetaldehyde  (mitochondria)
   Genes: ALDH3B1 or ALDH1A3
   Evidence: PMID 17379813, 18621017